One subsystem of AGORA2 Escherichia coli EC1866, a genome-scale metabolic model of Escherichia coli EC1866, version 2.01: 28 reactions and 18 genes.

- 2-Octaprenyl-3-methyl-6-methoxy-1,4-benzoquinone + NADPH + O2 → H2O + NADP+ + 2-Octaprenyl-3-methyl-5-hydroxy-6-methoxy-1,4-benzoquinone in the cytosol. oxidoreductase (EC 1.14.13.-), encoded by 1005551.3.535_16.peg. MetaNetX MNXR60025.
- S-Adenosyl-L-methionine + 2-Octaprenyl-3-methyl-5-hydroxy-6-methoxy-1,4-benzoquinone ⇌ S-Adenosyl-L-homocysteine + Ubiquinone-8 in the cytosol. 3-demethylubiquinone-9 3-o-methyltransferase (EC 2.1.1.64), encoded by 1005551.3.2734_11.peg or 1005551.3.2734_11.peg. MetaNetX MNXR85363.
- S-Adenosyl-L-homocysteine + Menaquinol 7 + NADP+ → 2-Demethylmenaquinone 7 + S-Adenosyl-L-methionine + NADPH in the cytosol. S-adenosylmethione,2-demthylmenaquinone methyltransferase (menaquinone 7), no gene assigned. MetaNetX MNXR93929.
- 2-Demethylmenaquinone 7 + CO2 + NADH + Diphosphate → 1,4-Dihydroxy-2-naphthoate + all-trans-Heptaprenyl diphosphate + NAD+ in the cytosol. 1,4-dihydroxy-2-naphthoate polyprenyltransferase (EC 2.5.1.74), no gene assigned. MetaNetX MNXR79883.
- 1,4-Dihydroxy-2-naphthoate + Phytyl diphosphate ⇌ CO2 + Demethylphylloquinone + H+ + Diphosphate in the cytosol. 1,4-dihydroxy-2-naphthoate octaprenyltransferase (EC 2.5.1.74), encoded by WP_001308187.1. MetaNetX MNXR74896.
- 1,4-Dihydroxy-2-naphthoate + all-trans-Octaprenyl diphosphate → 2-Demethylmenaquinone 8 + CO2 + H+ + Diphosphate in the cytosol. 1,4-dihydroxy-2-naphthoate octaprenyltransferase, encoded by 1005551.3.4694.peg.
- 2-Demethylmenaquinone 8 + S-Adenosyl-L-methionine ⇌ S-Adenosyl-L-homocysteine + H+ + Menaquinone 8 in the cytosol. S-adenosylmethione:2-demthylmenaquinone methyltransferase (menaquinone 8), encoded by 1005551.3.4586.peg. MetaNetX MNXR68360.
- 1,4-Dihydroxy-2-naphthoate + H+ + all-trans-Octaprenyl diphosphate → 2-Demethylmenaquinol 8 + CO2 + Diphosphate in the cytosol. 1,4-dihydroxy-2-naphthoate octaprenyltransferase (EC 2.5.1.74), encoded by WP_001308187.1. MetaNetX MNXR55224.
- 2-Demethylmenaquinol 8 + S-Adenosyl-L-methionine → S-Adenosyl-L-homocysteine + H+ + Menaquinol 8 in the cytosol. S-adenosylmethione:2-demthylmenaquinole methyltransferase (menaquinone 8) (EC 2.1.1.163), no gene assigned. MetaNetX MNXR710.
- 2-Octaprenyl-3-methyl-5-hydroxy-6-methoxy-1,4-benzoquinol + S-Adenosyl-L-methionine → S-Adenosyl-L-homocysteine + H+ + Ubiquinol-8 in the cytosol. 3-Dimethylubiquinonol 3-methyltransferase (EC 2.1.1.64), no gene assigned. MetaNetX MNXR1632.
- 2-Octaprenyl-6-hydroxyphenol + S-Adenosyl-L-methionine → 2-Octaprenyl-6-methoxyphenol + S-Adenosyl-L-homocysteine + H+ in the cytosol. 2-octaprenyl-6-hydroxyphenol methylase (EC 2.1.1.222, 2.1.1.64), encoded by 1005551.3.2734_11.peg or 1005551.3.2734_11.peg. MetaNetX MNXR3953.
- 2-Octaprenyl-6-methoxyphenol + O2 → 2-Octaprenyl-6-methoxy-1,4-benzoquinone + H2O in the cytosol. 2-octaprenyl-6-methoxyphenol hydroxylase (EC 1.14.13.-), encoded by 1005551.3.3535.peg. MetaNetX MNXR80794.
- 2-Octaprenyl-6-methoxyphenol + 2 ATP + 3 H2O + NAD+ → 2-Octaprenyl-6-methoxy-1,4-benzoquinol + 2 ADP + 3 H+ + NADH + 2 phosphate in the cytosol. 2-octaprenyl-6-methoxyphenol hydroxylase (anaerobic) (EC 1.14.13.-), no gene assigned.
- 2-Octaprenyl-6-methoxy-1,4-benzoquinol + S-Adenosyl-L-methionine → 2-Octaprenyl-3-methyl-6-methoxy- 1,4-benzoquinol + S-Adenosyl-L-homocysteine + H+ in the cytosol. 2-Octaprenyl-6-methoxy-benzoquinol methylase (EC 2.1.1.201), no gene assigned. MetaNetX MNXR69584.
- 2-Octaprenyl-3-methyl-6-methoxy- 1,4-benzoquinol + 2 ATP + 3 H2O + NAD+ → 2-Octaprenyl-3-methyl-5-hydroxy-6-methoxy-1,4-benzoquinol + 2 ADP + 3 H+ + NADH + 2 phosphate in the cytosol. 2-Octaprenyl-3-methyl-6-methoxy-1,4-benzoquinol hydroxylase (anaerobic) (EC 1.14.13.-), no gene assigned. MetaNetX MNXR69587.
- chorismate → 4-hydroxybenzoate + Pyruvate in the cytosol. Chorismate pyruvate lyase (EC 4.1.3.40), encoded by 1005551.3.4808_1.peg. MetaNetX MNXR1161.
- 4-hydroxybenzoate + all-trans-Octaprenyl diphosphate → 3-Octaprenyl-4-hydroxybenzoate + Diphosphate in the cytosol. Hydroxybenzoate octaprenyltransferase (EC 2.5.1.39), encoded by 1005551.3.4809_4.peg. MetaNetX MNXR55621.
- 3-Octaprenyl-4-hydroxybenzoate + H+ → 2-Octaprenylphenol + CO2 in the cytosol. Octaprenyl-hydroxybenzoate decarboxylase (EC 4.1.1.-), encoded by 1005551.3.4594_6.peg. MetaNetX MNXR3978.
- 2-Octaprenylphenol + 2 ATP + 3 H2O + NAD+ → 2-Octaprenyl-6-hydroxyphenol + 2 ADP + 3 H+ + NADH + 2 phosphate in the cytosol. 2-Octaprenylphenol hydroxylase (anaerobic), no gene assigned. MetaNetX MNXR3981.
- 2-Oxoglutarate + H+ + Isochorismate ⇌ 2-Succinyl-6-hydroxy-2,4-cyclohexadiene-1-carboxylate + CO2 + Pyruvate in the cytosol. 2 succinyl 6 hydroxy 2 4 cyclohexadiene 1 carboxylate synthase (EC 4.2.99.20, 2.2.1.9), no gene assigned. MetaNetX MNXR27537.
- 2-Succinyl-6-hydroxy-2,4-cyclohexadiene-1-carboxylate → H2O + o-Succinylbenzoate in the cytosol. O-succinylbenzoate-CoA synthase (EC 4.2.1.-), encoded by 1005551.3.2768.peg. MetaNetX MNXR4945.
- ATP + CoA + o-Succinylbenzoate → AMP + Diphosphate + O-Succinylbenzoyl-CoA in the cytosol. o-succinylbenzoate-CoA ligase (EC 6.2.1.26), encoded by 1005551.3.2767.peg. MetaNetX MNXR4944.
- H+ + O-Succinylbenzoyl-CoA → 1,4-Dihydroxy-2-naphthoyl-CoA + H2O in the cytosol. 1,4-dihydroxy-2-naphthoyl-CoA synthase, encoded by ECEC1866_RS12275.
- 1,4-Dihydroxy-2-naphthoyl-CoA + H2O → CoA + 1,4-Dihydroxy-2-naphthoate + H+ in the cytosol. 1,4-dihydroxy-2-naphthoyl-CoA hydrolase, encoded by 1005551.3.1960.peg.
- O-Succinylbenzoyl-CoA → CoA + 1,4-Dihydroxy-2-naphthoate in the cytosol. naphthoate synthase (EC 4.1.3.36), encoded by 1005551.3.2769.peg. MetaNetX MNXR3857.
- chorismate ⇌ Isochorismate in the cytosol. isochorismate synthase (EC 5.4.99.6), encoded by 1005551.3.458.peg or 1005551.3.2772.peg. MetaNetX MNXR3070.
- 2-Oxoglutarate + H+ + Isochorismate → 2-Succinyl-5-enolpyruvyl-6-hydroxy-3-cyclohexene-1-carboxylate + CO2 in the cytosol. 2-succinyl-5-enolpyruvyl-6-hydroxy-3-cyclohexene-1-carboxylic-acid synthase (EC 2.2.1.9), encoded by 1005551.3.2771.peg. MetaNetX MNXR57284.
- 2-Succinyl-5-enolpyruvyl-6-hydroxy-3-cyclohexene-1-carboxylate → 2-Succinyl-6-hydroxy-2,4-cyclohexadiene-1-carboxylate + Pyruvate in the cytosol. 2-succinyl-6-hydroxy-2,4-cyclohexadiene-1-carboxylate synthase (EC 4.2.99.20), encoded by 1005551.3.2770.peg. MetaNetX MNXR57288.

Genes: 1005551.3.535_16.peg, 1005551.3.3535.peg, 1005551.3.4586.peg, 1005551.3.4808_1.peg, WP_001308187.1, 1005551.3.4694.peg, ECEC1866_RS12275, 1005551.3.2734_11.peg, 1005551.3.4809_4.peg, 1005551.3.458.peg, 1005551.3.2772.peg, 1005551.3.1960.peg, 1005551.3.2769.peg, 1005551.3.4594_6.peg, 1005551.3.2771.peg, 1005551.3.2770.peg, 1005551.3.2767.peg, 1005551.3.2768.peg

Subsystem: Ubiquinone and other terpenoid-quinone biosynthesis